Glucosinolate biosynthesis in Staphylococcus warneri
Subsystem of 1292.160 (emmamglass/PATHGENN), a genome-scale metabolic model of Staphylococcus warneri. It holds 6 reactions and 1 gene.
The model file names no subsystems; reactions are grouped by the subsystem or pathway that their identifiers have in BiGG, VMH, KEGG or MetaCyc, so a group may be only a fragment of its pathway.
Gene identifiers with a prefix, such as spas:STP1_0502, appear to be sequence matches in KEGG and can belong to other species.

- 2-(2'-Methylthio)ethylmalate <=> 3-(2'-Methylthio)ethylmalate in the cytosol. 2-(2'-methylthio)ethylmalate hydroxymutase (EC 5.4.4.-), encoded by spas:STP1_0502.
- 2-(7'-Methylthio)heptylmalate <=> 3-(7'-Methylthio)heptylmalate in the cytosol. 2-(3'-methylthio)heptylmalate hydroxymutase (EC 5.4.4.-), encoded by spas:STP1_0502.
- 2-(4'-Methylthio)butylmalate <=> 3-(4'-Methylthio)butylmalate in the cytosol. 2-(3'-methylthio)butylmalate hydroxymutase (EC 5.4.4.-), encoded by spas:STP1_0502.
- 2-(5'-Methylthio)pentylmalate <=> 3-(5'-Methylthio)pentylmalate in the cytosol. 2-(3'-methylthio)pentylmalate hydroxymutase (EC 5.4.4.-), encoded by spas:STP1_0502.
- 2-(6'-Methylthio)hexylmalate <=> 3-(6'-Methylthio)hexylmalate in the cytosol. 2-(3'-methylthio)hexylmalate hydroxymutase (EC 5.4.4.-), encoded by spas:STP1_0502.
- 2-(3'-Methylthio)propylmalate <=> 3-(3'-Methylthio)propylmalate in the cytosol. 2-(3'-methylthio)propylmalate hydroxymutase (EC 5.4.4.-), encoded by spas:STP1_0502.